One subsystem of iNJ661_middlebrook_ficha2 (rocobull/Trabalho_BS_Grupo1), a genome-scale metabolic model of an organism or community that the file does not name: 23 reactions.
The model file names no subsystems; reactions are grouped by the subsystem or pathway that their identifiers have in BiGG, VMH, KEGG or MetaCyc, so a group may be only a fragment of its pathway.

1. mycolic acid synthase (C50)
   33 H+ + hexacosanoate (n-C26:0) + 12 Malonyl-[acyl-carrier protein] + 24 NADPH → 11 acyl carrier protein + 12 CO2 + 13 H2O + alpha meroacid ACP + 24 NADP+  (cytoplasm)

2. Mycolic Acid Cyclopropanation
   S-Adenosyl-L-methionine + alpha meroacid ACP → S-Adenosyl-L-homocysteine + H+ + cyclopropanated alpha meroacid ACP (1 cyclopropane ring)  (cytoplasm)

3. Mycolic Acid Cyclopropanation
   S-Adenosyl-L-methionine + cyclopropanated alpha meroacid ACP (1 cyclopropane ring) → S-Adenosyl-L-homocysteine + H+ + cyclopropanated alpha meroacid ACP (2 cyclopropane rings)  (cytoplasm)

4. Fatty Acid Ligase AMP (mycolic acid)
   AMP + H+ + cyclopropanated alpha meroacid ACP (2 cyclopropane rings) → acyl carrier protein + cyclopropanated alpha meroacid AMP (2 cyclopropane rings)  (cytoplasm)

5. Mycolic Acid Condensation
   carboxy hexacosanoyl-CoA + 2 H2O + cyclopropanated alpha meroacid AMP (2 cyclopropane rings) → AMP + CO2 + CoA + 2 H+ + mycolate (2 cyclopropanated rings)  (cytoplasm)

6. mycolic acid synthase (C56)
   42 H+ + hexacosanoate (n-C26:0) + 15 Malonyl-[acyl-carrier protein] + 30 NADPH → 14 acyl carrier protein + 15 CO2 + 16 H2O + methoxy meroacid ACP + 30 NADP+  (cytoplasm)

7. Mycolic Acid Cyclopropanation
   S-Adenosyl-L-methionine + methoxy meroacid ACP → S-Adenosyl-L-homocysteine + H+ + cyclopropanated methoxy-meroacid ACP (1 cyclopropane ring)  (cytoplasm)

8. Mycolic Acid Cyclopropanation
   S-Adenosyl-L-methionine + cyclopropanated methoxy-meroacid ACP (1 cyclopropane ring) → S-Adenosyl-L-homocysteine + H+ + cyclopropanated methoxy-meroacid ACP (2 cyclopropane rings)  (cytoplasm)

9. Fatty Acid Ligase AMP (mycolic acid)
   AMP + H+ + cyclopropanated methoxy-meroacid ACP (2 cyclopropane rings) → acyl carrier protein + cyclopropanated methoxy-meroacid AMP (2 cyclopropane rings)  (cytoplasm)

10. Mycolic Acid Condensation
   carboxy hexacosanoyl-CoA + 2 H2O + cyclopropanated methoxy-meroacid AMP (2 cyclopropane rings) → AMP + CO2 + CoA + 2 H+ + methoxy mycolate (2 cyclopropanated rings)  (cytoplasm)

11. Mycolic Acid Methyl Hydroxyl Addition
   S-Adenosyl-L-methionine + H2O + methoxy meroacid ACP → S-Adenosyl-L-homocysteine + H+ + methyl hydroxy methoxy meroacid ACP  (cytoplasm)

12. Mycolic Acid Cyclopropanation
   S-Adenosyl-L-methionine + methyl hydroxy methoxy meroacid ACP → S-Adenosyl-L-homocysteine + H+ + cyclopropanated methyl hydroxy methoxy meroacid ACP (1 cyclopropane ring)  (cytoplasm)

13. Fatty Acid Ligase AMP (mycolic acid)
   AMP + H+ + cyclopropanated methyl hydroxy methoxy meroacid ACP (1 cyclopropane ring) → acyl carrier protein + cyclopropanated methyl hydroxy methoxy meroacid AMP (1 cyclopropane ring)  (cytoplasm)

14. Mycolic Acid Condensation
   carboxy hexacosanoyl-CoA + 2 H2O + cyclopropanated methyl hydroxy methoxy meroacid AMP (1 cyclopropane ring) → AMP + CO2 + CoA + 2 H+ + methoxy mycolate (1 cyclopropanated ring)  (cytoplasm)

15. mycolic acid synthase (C58)
   47 H+ + hexacosanoate (n-C26:0) + 16 Malonyl-[acyl-carrier protein] + 30 NADPH → 15 acyl carrier protein + 16 CO2 + 17 H2O + keto meroacid ACP + 30 NADP+  (cytoplasm)

16. Mycolic Acid Cyclopropanation
   S-Adenosyl-L-methionine + keto meroacid ACP → S-Adenosyl-L-homocysteine + H+ + cyclopropanated keto-meroacid ACP (1 cyclopropane ring)  (cytoplasm)

17. Mycolic Acid Cyclopropanation
   S-Adenosyl-L-methionine + cyclopropanated keto-meroacid ACP (1 cyclopropane ring) → S-Adenosyl-L-homocysteine + H+ + cyclopropanated keto-meroacid ACP (2 cyclopropane rings)  (cytoplasm)

18. Fatty Acid Ligase AMP (mycolic acid)
   AMP + H+ + cyclopropanated keto-meroacid ACP (2 cyclopropane rings) → acyl carrier protein + cyclopropanated keto-meroacid AMP (2 cyclopropane rings)  (cytoplasm)

19. Mycolic Acid Condensation
   carboxy hexacosanoyl-CoA + 2 H2O + cyclopropanated keto-meroacid AMP (2 cyclopropane rings) → AMP + CO2 + CoA + 2 H+ + keto mycolate (2 cyclopropanated rings)  (cytoplasm)

20. Mycolic Acid Methyl Hydroxyl Addition
   S-Adenosyl-L-methionine + H2O + keto meroacid ACP → S-Adenosyl-L-homocysteine + H+ + methyl hydroxy keto meroacid ACP (1 cyclopropane ring)  (cytoplasm)

21. Mycolic Acid Cyclopropanation
   S-Adenosyl-L-methionine + methyl hydroxy keto meroacid ACP (1 cyclopropane ring) → S-Adenosyl-L-homocysteine + H+ + cyclopropanated methyl hydroxy keto meroacid ACP (1 cyclopropane ring)  (cytoplasm)

22. Fatty Acid Ligase AMP (mycolic acid)
   AMP + H+ + cyclopropanated methyl hydroxy keto meroacid ACP (1 cyclopropane ring) → acyl carrier protein + cyclopropanated methyl hydroxy keto meroacid AMP (1 cyclopropane ring)  (cytoplasm)

23. Mycolic Acid Condensation
   carboxy hexacosanoyl-CoA + 2 H2O + cyclopropanated methyl hydroxy keto meroacid AMP (1 cyclopropane ring) → AMP + CO2 + CoA + 2 H+ + keto mycolate (1 cyclopropanated rings)  (cytoplasm)

Subsystem: Mycolic Acid Biosynthesis